# Cardiolipin Biosynthesis CL(a-13:0/18:2(9Z,11Z)/22:0/23:0) (SMP0351339)

Organism: Homo sapiens
Category: Metabolite Pathway / Metabolic

## Reactions among these elements
1. Dihydroxyacetone phosphate + NADH => Glycerol 3-phosphate + NAD; catalysed by Glycerol-3-phosphate dehydrogenase [NAD(+)], cytoplasmic (GPD1)
2. Anteisotridecanoyl-CoA + Glycerol 3-phosphate => Coenzyme A + LysoPA(a-13:0/0:0); catalysed by Glycerol-3-phosphate acyltransferase (GPAM)
3. LysoPA(a-13:0/0:0) + (9Z,11Z)-Octadecadienoyl-CoA => PA(a-13:0/18:2(9Z,11Z)) + Coenzyme A; catalysed by 1-Acyl-sn-glycerol-3-phosphate acyltransferase epsilon (AGPAT5)
4. Cytidine triphosphate + PA(a-13:0/18:2(9Z,11Z)) => Pyrophosphate + CDP-DG(a-13:0/18:2(9Z,11Z)); catalysed by Phosphatidate cytidylyltransferase 2 (CDS2)
5. CDP-DG(a-13:0/18:2(9Z,11Z)) + Glycerol 3-phosphate => PGP(a-13:0/18:2(9Z,11Z)) + Cytidine monophosphate; catalysed by CDP-diacylglycerol--glycerol-3-phosphate 3-phosphatidyltransferase, mitochondrial (PGS1)

## Proteins
Glycerol-3-phosphate dehydrogenase [NAD(+)], cytoplasmic (GPD1, P21695); 1-Acyl-sn-glycerol-3-phosphate acyltransferase epsilon (AGPAT5, Q9NUQ2); Phosphatidate cytidylyltransferase 2 (CDS2, O95674); CDP-diacylglycerol--glycerol-3-phosphate 3-phosphatidyltransferase, mitochondrial (PGS1, Q32NB8); Phosphatidylglycerophosphatase and protein-tyrosine phosphatase 1 (PTPMT1, Q8WUK0); Cardiolipin synthase (CRLS1, Q9UJA2); Glycerol-3-phosphate acyltransferase

## Genes in the diagram
GPAM

## Metabolites
(9Z,11Z)-Octadecadienoyl-CoA; Anteisotridecanoyl-CoA; CDP-DG(a-13:0/18:2(9Z,11Z)); Coenzyme A; Cytidine monophosphate; Cytidine triphosphate; Dihydroxyacetone phosphate; Glycerol 3-phosphate; Hydrogen Ion; LysoPA(a-13:0/0:0); NAD; NADH; PA(a-13:0/18:2(9Z,11Z)); PG(16:0/16:0); PGP(a-13:0/18:2(9Z,11Z)); Phosphate; Pyrophosphate; Water

## Description
Cardiolipin (CL) is an important component of the inner mitochondrial membrane where it constitutes about 20% of the total lipid composition. It is essential for the optimal function of numerous enzymes that are involved in mitochondrial energy metabolism (Wikipedia). Cardiolipin biosynthesis occurs mainly in the mitochondria, but there also exists an alternative synthesis route for CDP-diacylglycerol that takes place in the endoplasmic reticulum. This second route may supplement this pathway. All membrane-localized enzymes are coloured dark green in the image. First, dihydroxyacetone phosphate (or glycerone phosphate) from glycolysis is used by the cytosolic enzyme glycerol-3-phosphate dehydrogenase [NAD(+)] to synthesize sn-glycerol 3-phosphate. Second, the mitochondrial outer membrane enzyme glycerol-3-phosphate acyltransferase esterifies an acyl-group to the sn-1 position of sn-glycerol 3-phosphate to form 1-acyl-sn-glycerol 3-phosphate (lysophosphatidic acid or LPA). Third, the enzyme 1-acyl-sn-glycerol-3-phosphate acyltransferase converts LPA into phosphatidic acid (PA or 1,2-diacyl-sn-glycerol 3-phosphate) by esterifying an acyl-group to the sn-2 position of the glycerol backbone. PA is then transferred to the inner mitochondrial membrane to continue cardiolipin synthesis. Fourth, magnesium-dependent phosphatidate cytidylyltransferase catalyzes the conversion of PA into CDP-diacylglycerol. Fifth, CDP-diacylglycerol--glycerol-3-phosphate 3-phosphatidyltransferase synthesizes phosphatidylglycerophosphate (PGP). Sixth, phosphatidylglycerophosphatase and protein-tyrosine phosphatase dephosphorylates PGP to form phosphatidylglycerol (PG). Last, cardiolipin synthase catalyzes the synthesis of cardiolipin by transferring a phosphatidyl group from a second CDP-diacylglycerol to PG. It requires a divalent metal cation cofactor.

## References
PMID 16678169, PMID 21173190, PMID 22409430, PMID 16460752, PMID 24549054, PMID 7772607, PMID 14702039, PMID 17974005